644_or_mb1_mdr_rdr_dp_mb2_lib_bz_fix (JorgeAEP/JorgeEspejel_MasterThesis): Valine, leucine, and isoleucine metabolism
Organism: an organism or community that the file does not name
24 reactions and 29 genes.
The model file names no subsystems; reactions are grouped by the subsystem or pathway that their identifiers have in BiGG, VMH, KEGG or MetaCyc, so a group may be only a fragment of its pathway.

reaction | equation | compartment | EC | gene rule | PMID
3HBCOAHL: 3-hydroxyisobutyryl-CoA hydrolase | (S)-3-Hydroxyisobutyryl-CoA + H2O → 3-Hydroxy-2-methylpropanoate + CoA + H+ | cytosol | 3.1.2.4 | JMCDPC_03493 | -
HIBDkt: 3-hydroxyisobutyrate dehydrogenase | 3-Hydroxy-2-methylpropanoate + NAD+ → H+ + (S)-Methylmalonate semialdehyde + NADH | cytosol | 1.1.1.35 | JMCDPC_03127 | -
3AIBT2: L 3 aminoisobutyrate transaminase | L-Alanine + (S)-Methylmalonate semialdehyde ⇌ L-3-Amino-isobutanoate + Pyruvate | cytosol | - | JMCDPC_00305 | -
ACHBS: 2-aceto-2-hydroxybutanoate synthase | 2-Oxobutanoate + H+ + Pyruvate → (S)-2-Aceto-2-hydroxybutanoate + CO2 | cytosol | 2.2.1.6 | JMCDPC_02036 or JMCDPC_02455 or JMCDPC_03961 or (JMCDPC_02455 and JMCDPC_02456) | -
KARA2: Ketol-acid reductoisomerase (2-Acetolactate) | (S)-2-Aceto-2-hydroxybutanoate + H+ + NADPH ⇌ (R)-2,3-Dihydroxy-3-methylpentanoate + NADP+ | cytosol | 1.1.1.86 | JMCDPC_02457 | -
DHAD2: Dihydroxy-acid dehydratase (2,3-dihydroxy-3-methylpentanoate) | (R)-2,3-Dihydroxy-3-methylpentanoate → (S)-3-Methyl-2-oxopentanoate + H2O | cytosol | 4.2.1.9 | JMCDPC_01673 or JMCDPC_02560 or JMCDPC_03701 | -
ILETA: Isoleucine transaminase | 2-Oxoglutarate + L-Isoleucine ⇌ (S)-3-Methyl-2-oxopentanoate + L-Glutamate | cytosol | 2.6.1.42 | JMCDPC_00667 | -
LEUTA: Leucine transaminase | 2-Oxoglutarate + L-Leucine ⇌ 4-Methyl-2-oxopentanoate + L-Glutamate | cytosol | 2.6.1.42, 2.6.1.6, 2.6.1.67 | JMCDPC_00667 | -
VALTA: Valine transaminase | 2-Oxoglutarate + L-Valine ⇌ 3-Methyl-2-oxobutanoate + L-Glutamate | cytosol | 2.6.1.42, 2.6.1.6 | JMCDPC_01158 | -
IPPS: 2-isopropylmalate synthase | 3-Methyl-2-oxobutanoate + Acetyl-CoA + H2O → 3-Carboxy-3-hydroxy-4-methylpentanoate + CoA + H+ | cytosol | 2.3.3.13 | JMCDPC_00408 or JMCDPC_02459 | -
IPPMIb: 2-isopropylmalate hydratase | 2-Isopropylmaleate + H2O ⇌ 3-Carboxy-3-hydroxy-4-methylpentanoate | cytosol | 4.2.1.33 | JMCDPC_03897 and JMCDPC_03899 | -
VPAMTr: Valine-pyruvate aminotransferase | 3-Methyl-2-oxobutanoate + L-Alanine ⇌ Pyruvate + L-Valine | cytosol | 2.6.1.66 | JMCDPC_02077 or JMCDPC_04737 | -
ACLS: Acetolactate synthase | H+ + 2 Pyruvate → (S)-2-Acetolactate + CO2 | cytosol | 2.2.1.6 | JMCDPC_02036 or JMCDPC_02455 or JMCDPC_03961 or (JMCDPC_02455 and JMCDPC_02456) | -
KARA1: Ketol-acid reductoisomerase (2,3-dihydroxy-3-methylbutanoate) | (R)-2,3-Dihydroxy-3-methylbutanoate + NADP+ ⇌ (S)-2-Acetolactate + H+ + NADPH | cytosol | 1.1.1.383, 1.1.1.86 | JMCDPC_02457 | -
ACOADH2: Acyl CoA dehydrogenase  isobutyryl CoA | 2 Isobutyryl-CoA + O2 → 2 2-Methylprop-2-enoyl-CoA + 2 H2O | cytosol | 1.3.99.2 | JMCDPC_01156 | -
DHAD1: Dihydroxy-acid dehydratase (2,3-dihydroxy-3-methylbutanoate) | (R)-2,3-Dihydroxy-3-methylbutanoate → 3-Methyl-2-oxobutanoate + H2O | cytosol | 4.2.1.9 | JMCDPC_01673 or JMCDPC_02560 or JMCDPC_03701 | -
IPMD: 3-isopropylmalate dehydrogenase | 3-Carboxy-2-hydroxy-4-methylpentanoate + NAD+ → 3-Carboxy-4-methyl-2-oxopentanoate + H+ + NADH | cytosol | 1.1.1.85 | JMCDPC_01968 or JMCDPC_03900 | -
OMCDC: 2-Oxo-4-methyl-3-carboxypentanoate decarboxylation | 3-Carboxy-4-methyl-2-oxopentanoate + H+ → 4-Methyl-2-oxopentanoate + CO2 | cytosol | 1.1.1.85 | none (spontaneous) | -
IPPMIa: 3-isopropylmalate dehydratase | 3-Carboxy-2-hydroxy-4-methylpentanoate ⇌ 2-Isopropylmaleate + H2O | cytosol | 4.2.1.33 | JMCDPC_03897 and JMCDPC_03899 | -
IVCS: Isovaleryl CoA synthetase | 3-Methylbutanoic acid + ATP + CoA → AMP + Isovaleryl-CoA + Diphosphate | cytosol | - | JMCDPC_04644 | -
MB2CFO | FAD + 2-methylbutanoyl-CoA → FADH2 + 4 H+ + Trans-2-Methylbut-2-enoyl-CoA | cytosol | - | JMCDPC_00939 or JMCDPC_01156 | -
MMSAD1: Methylmalonate semialdehyde dehydrogenase | 2-Methyl-3-oxopropanoate + CoA + NAD+ → CO2 + NADH + Propanoyl-CoA | cytosol | 1.2.1.27 | - | -
THRD_L: L-threonine deaminase | L-Threonine → 2-Oxobutanoate + Ammonium | cytosol | 4.3.1.19 | JMCDPC_00554 or JMCDPC_01264 or JMCDPC_03181 or JMCDPC_03961 or JMCDPC_04151 or JMCDPC_04743 | -
ilvg: Isoleucine biosynthesi step i | 2-Oxobutanoate + Hydroxy ethyl Thiamin diphosphate → (S)-2-Aceto-2-hydroxybutanoate + Thiamine diphosphate | cytosol | - | JMCDPC_02455 or JMCDPC_03961 | -

Genes: JMCDPC_00305, JMCDPC_03493, JMCDPC_02036, JMCDPC_02455, JMCDPC_03961, JMCDPC_02456, JMCDPC_01156, JMCDPC_01673, JMCDPC_02560, JMCDPC_03701, JMCDPC_03127, JMCDPC_00667, JMCDPC_01968, JMCDPC_03900, JMCDPC_03897, JMCDPC_03899, JMCDPC_00408, JMCDPC_02459, JMCDPC_04644, JMCDPC_02457, JMCDPC_00939, JMCDPC_00554, JMCDPC_01264, JMCDPC_03181, JMCDPC_04151, JMCDPC_04743, JMCDPC_01158, JMCDPC_02077, JMCDPC_04737